De Novo Triacylglycerol Biosynthesis TG(14:1(9Z)/20:3(5Z,8Z,11Z)/20:4(8Z,11Z,14Z,17Z)) (SMP0064642, PW065652)

Organism: Mus musculus
Category: Metabolic

Description:
A triglyceride (TG, triacylglycerol, TAG, or triacylglyceride) is an ester derived from glycerol and three fatty acids. Triglycerides are the main constituents of body fat in humans and other animals, as well as vegetable fat. They are also present in the blood to enable the bidirectional transference of adipose fat and blood glucose from the liver, and are a major component of human skin oils (Wikipedia). De novo biosynthesis of triglycerides is also known as the phosphatidic acid pathway, and it is mainly associated with the liver and adipose tissue. All membrane-localized enzymes are coloured dark green in the image. First, dihydroxyacetone phosphate (or glycerone phosphate) from glycolysis is used by the cytosolic enzyme glycerol-3-phosphate dehydrogenase [NAD(+)] to synthesize sn-glycerol 3-phosphate. Second, the mitochondrial outer membrane enzyme glycerol-3-phosphate acyltransferase esterifies an acyl-group to the sn-1 position of sn-glycerol 3-phosphate to form 1-acyl-sn-glycerol 3-phosphate (lysophosphatidic acid or LPA). The next three steps are localized to the endoplasmic reticulum membrane. The enzyme 1-acyl-sn-glycerol-3-phosphate acyltransferase converts LPA into phosphatidic acid (1,2-diacyl-sn-glycerol 3-phosphate) by esterifying an acyl-group to the sn-2 position of the glycerol backbone. Next, magnesium-dependent phosphatidate phosphatase catalyzes the conversion of phosphatidic acid into diacylglycerol. Last, the enzyme diacylglycerol O-acyltransferase synthesizes triacylglycerol from diacylglycerol and a fatty acyl-CoA.

Proteins:
Diacylglycerol O-acyltransferase 1 (Dgat1, Q9Z2A7); Glycerol-3-phosphate acyltransferase 1, mitochondrial (Gpam, Q61586); Phosphatidate phosphatase LPIN1 (Lpin1, Q91ZP3); 1-acyl-sn-glycerol-3-phosphate acyltransferase beta (Agpat2, Q8K3K7); Glycerol-3-phosphate dehydrogenase [NAD(+)], cytoplasmic (Gpd1, P13707)

Metabolites:
Coenzyme A; DG(14:1(9Z)/20:3(5Z,8Z,11Z)/0:0); Dihydroxyacetone phosphate; Eicosatetraenoyl-CoA; Glycerol 3-phosphate; Hydrogen Ion; LPA(14:1(9Z)/0:0); Meadoyl-CoA; Myristoleoyl-CoA; NAD; NADH; PA(14:1(9Z)/20:3(5Z,8Z,11Z)); Phosphate; TG(14:1(9Z)/20:3(5Z,8Z,11Z)/20:4(8Z,11Z,14Z,17Z)); Water

Steps:
1. NADH + Dihydroxyacetone phosphate + Hydrogen Ion => NAD + Glycerol 3-phosphate; enzyme: Glycerol-3-phosphate dehydrogenase [NAD(+)], cytoplasmic (Gpd1)
2. Myristoleoyl-CoA + Glycerol 3-phosphate => Coenzyme A + LPA(14:1(9Z)/0:0); enzyme: Glycerol-3-phosphate acyltransferase 1, mitochondrial (Gpam)
3. Transport: LPA(14:1(9Z)/0:0) [Mitochondrial Outer Membrane] => LPA(14:1(9Z)/0:0) [Endoplasmic Reticulum Membrane]
4. Meadoyl-CoA + LPA(14:1(9Z)/0:0) => Coenzyme A + PA(14:1(9Z)/20:3(5Z,8Z,11Z)); enzyme: 1-acyl-sn-glycerol-3-phosphate acyltransferase beta (Agpat2)
5. Water + PA(14:1(9Z)/20:3(5Z,8Z,11Z)) => DG(14:1(9Z)/20:3(5Z,8Z,11Z)/0:0) + Phosphate; enzyme: Phosphatidate phosphatase LPIN1 (Lpin1)
6. DG(14:1(9Z)/20:3(5Z,8Z,11Z)/0:0) + Eicosatetraenoyl-CoA => TG(14:1(9Z)/20:3(5Z,8Z,11Z)/20:4(8Z,11Z,14Z,17Z)) + Coenzyme A; enzyme: Diacylglycerol O-acyltransferase 1 (Dgat1)

Linked pathways:
Glycolysis via Dihydroxyacetone phosphate